Pathway: Glycolysis / Gluconeogenesis - Chitinophaga sp. XS-30
KEGG pathway chit00010
Organism: Chitinophaga sp. XS-30 (Prokaryotes > Bacteria > Bacteroidota > Chitinophaga)
Genes are placed on KEGG's reference pathway by orthology. The organism may not use every step.
Class: Metabolism > Carbohydrate metabolism

Glycolysis is the process of converting glucose into pyruvate and generating small amounts of ATP (energy) and NADH (reducing power). It is a central pathway that produces important precursor metabolites: six-carbon compounds of glucose-6P and fructose-6P and three-carbon compounds of glycerone-P, glyceraldehyde-3P, glycerate-3P, phosphoenolpyruvate, and pyruvate. Acetyl-CoA, another important precursor metabolite, is produced by oxidative decarboxylation of pyruvate. When the enzyme genes of this pathway are examined in completely sequenced genomes, the reaction steps of three-carbon compounds from glycerone-P to pyruvate form a conserved core module, which is found in almost all organisms and which sometimes contains operon structures in bacterial genomes. Gluconeogenesis is a synthesis pathway of glucose from noncarbohydrate precursors. It is essentially a reversal of glycolysis with minor variations of alternative paths.

## Glycolysis (Embden-Meyerhof pathway), glucose => pyruvate (module M00001, complete in this genome)
(1) alpha-D-Glucose => alpha-D-Glucose 6-phosphate. ATP + alpha-D-Glucose <=> ADP + alpha-D-Glucose 6-phosphate (R01786, EC 2.7.1.2). Catalysed by glucokinase: FW415_09185.
(2) alpha-D-Glucose 6-phosphate <=> D-Fructose 6-phosphate (R13199, EC 5.3.1.9). Catalysed by glucose-6-phosphate isomerase: FW415_16525.
(3) D-Fructose 6-phosphate => D-Fructose 1,6-bisphosphate. ATP + D-Fructose 6-phosphate <=> ADP + D-Fructose 1,6-bisphosphate (R00756, EC 2.7.1.11). Catalysed by 6-phosphofructokinase 1: pfkA (FW415_10560); 6-phosphofructokinase 2: FW415_19915.
(4) D-Fructose 1,6-bisphosphate <=> Glycerone phosphate + D-Glyceraldehyde 3-phosphate (R01068, EC 4.1.2.13). Catalysed by fructose-bisphosphate aldolase, class II: fbaA (FW415_17795).
(5) Glycerone phosphate <=> D-Glyceraldehyde 3-phosphate. D-Glyceraldehyde 3-phosphate <=> Glycerone phosphate (R01015, EC 5.3.1.1). Catalysed by triosephosphate isomerase (TIM): FW415_13020.
(6) D-Glyceraldehyde 3-phosphate <=> 3-Phospho-D-glyceroyl phosphate. D-Glyceraldehyde 3-phosphate + Orthophosphate + NAD+ <=> 3-Phospho-D-glyceroyl phosphate + NADH + H+ (R01061, EC 1.2.1.12). Catalysed by glyceraldehyde 3-phosphate dehydrogenase (phosphorylating): gap (FW415_21460), gap (FW415_24305).
(7) 3-Phospho-D-glyceroyl phosphate <=> 3-Phospho-D-glycerate. ATP + 3-Phospho-D-glycerate <=> ADP + 3-Phospho-D-glyceroyl phosphate (R01512, EC 2.7.2.3). Catalysed by phosphoglycerate kinase: FW415_24300.
(8) 3-Phospho-D-glycerate <=> 2-Phospho-D-glycerate. 2-Phospho-D-glycerate <=> 3-Phospho-D-glycerate (R01518, EC 5.4.2.12). Catalysed by 2,3-bisphosphoglycerate-independent phosphoglycerate mutase: FW415_05330.
(9) 2-Phospho-D-glycerate <=> Phosphoenolpyruvate. 2-Phospho-D-glycerate <=> Phosphoenolpyruvate + H2O (R00658, EC 4.2.1.11). Catalysed by enolase 1/2/3: FW415_07145.
(10) Phosphoenolpyruvate => Pyruvate. ATP + Pyruvate <=> ADP + Phosphoenolpyruvate (R00200, EC 2.7.1.40). Catalysed by pyruvate kinase: pyk (FW415_10555).

## Gluconeogenesis, oxaloacetate => fructose-6P (module M00003, complete in this genome)
(1) Oxaloacetate => Phosphoenolpyruvate. ATP + Oxaloacetate <=> ADP + Phosphoenolpyruvate + CO2 (R00341, EC 4.1.1.49). Catalysed by phosphoenolpyruvate carboxykinase (ATP): pckA (FW415_23745).
(2) Phosphoenolpyruvate <=> 2-Phospho-D-glycerate. Reaction R00658 (FW415_07145), as in step 9 of module M00001.
(3) 2-Phospho-D-glycerate <=> 3-Phospho-D-glycerate. Reaction R01518 (FW415_05330), as in step 8 of module M00001.
(4) 3-Phospho-D-glycerate <=> 3-Phospho-D-glyceroyl phosphate. Reaction R01512 (FW415_24300), as in step 7 of module M00001.
(5) 3-Phospho-D-glyceroyl phosphate <=> D-Glyceraldehyde 3-phosphate. Reaction R01061 (gap), as in step 6 of module M00001.
(6) D-Glyceraldehyde 3-phosphate <=> Glycerone phosphate. Reaction R01015 (FW415_13020), as in step 5 of module M00001.
(7) Glycerone phosphate + D-Glyceraldehyde 3-phosphate <=> D-Fructose 1,6-bisphosphate. Reaction R01068 (fbaA), as in step 4 of module M00001.
(8) D-Fructose 1,6-bisphosphate => D-Fructose 6-phosphate. D-Fructose 1,6-bisphosphate + H2O <=> D-Fructose 6-phosphate + Orthophosphate (R00762, EC 3.1.3.11). Catalysed by fructose-1,6-bisphosphatase I: FW415_18795.

## Pyruvate oxidation, pyruvate => acetyl-CoA (module M00307, complete in this genome)
(1) Pyruvate + Thiamin diphosphate => 2-(alpha-Hydroxyethyl)thiamine diphosphate. Pyruvate + Thiamin diphosphate <=> 2-(alpha-Hydroxyethyl)thiamine diphosphate + CO2 (R00014, EC 1.2.4.1). Catalysed by pyruvate dehydrogenase E1 component subunit alpha: pdhA (FW415_16345); pyruvate dehydrogenase E1 component subunit beta: FW415_10385.
(2) 2-(alpha-Hydroxyethyl)thiamine diphosphate + Enzyme N6-(lipoyl)lysine <=> [Dihydrolipoyllysine-residue acetyltransferase] S-acetyldihydrolipoyllysine + Thiamin diphosphate (R03270, EC 1.2.4.1). Catalysed by pyruvate dehydrogenase E1 component subunit alpha: pdhA; pyruvate dehydrogenase E1 component subunit beta: FW415_10385.
(3) [Dihydrolipoyllysine-residue acetyltransferase] S-acetyldihydrolipoyllysine <=> Acetyl-CoA + Enzyme N6-(dihydrolipoyl)lysine. Acetyl-CoA + Enzyme N6-(dihydrolipoyl)lysine <=> CoA + [Dihydrolipoyllysine-residue acetyltransferase] S-acetyldihydrolipoyllysine (R02569, EC 2.3.1.12). Catalysed by pyruvate dehydrogenase E2 component (dihydrolipoyllysine-residue acetyltransferase): FW415_00915.
- Alternative to steps 1-3: Pyruvate => Acetyl-CoA. Pyruvate + CoA + NAD+ <=> Acetyl-CoA + CO2 + NADH + H+ (R00209, EC 1.2.1.104). Catalysed by pyruvate dehydrogenase E1 component subunit alpha: pdhA; pyruvate dehydrogenase E1 component subunit beta: FW415_10385; dihydrolipoyl dehydrogenase: lpdA (FW415_12670); pyruvate dehydrogenase E2 component (dihydrolipoyllysine-residue acetyltransferase): FW415_00915. Alternatively: 2 Reduced ferredoxin + Acetyl-CoA + CO2 + 2 H+ <=> 2 Oxidized ferredoxin + Pyruvate + CoA (R01196, EC 1.2.7.11). Catalysed by 2-oxoglutarate/2-oxoacid ferredoxin oxidoreductase subunit alpha: FW415_07110; 2-oxoglutarate/2-oxoacid ferredoxin oxidoreductase subunit beta: FW415_02615.
(4) Enzyme N6-(dihydrolipoyl)lysine <=> Enzyme N6-(lipoyl)lysine. Enzyme N6-(dihydrolipoyl)lysine + NAD+ <=> Enzyme N6-(lipoyl)lysine + NADH + H+ (R07618, EC 1.8.1.4). Catalysed by dihydrolipoyl dehydrogenase: lpdA.

## Further reactions
- alpha-D-Glucose <=> beta-D-Glucose (R01602, EC 5.1.3.3). Catalysed by aldose 1-epimerase: FW415_20235, FW415_21780.
- beta-D-Glucose => beta-D-Glucose 6-phosphate. ATP + beta-D-Glucose <=> ADP + beta-D-Glucose 6-phosphate (R01600, EC 2.7.1.2). Catalysed by glucokinase: FW415_09185.
- alpha-D-Glucose 6-phosphate <=> beta-D-Glucose 6-phosphate (R02739, EC 5.3.1.9). Catalysed by glucose-6-phosphate isomerase: FW415_16525.
- alpha-D-Glucose 6-phosphate <=> beta-D-Fructose 6-phosphate (R02740, EC 5.3.1.9). Catalysed by glucose-6-phosphate isomerase: FW415_16525.
- D-Glyceraldehyde 3-phosphate => 3-Phospho-D-glycerate. D-Glyceraldehyde 3-phosphate + NADP+ + H2O <=> 3-Phospho-D-glycerate + NADPH + H+ (R01058, EC 1.2.1.9). Catalysed by glyceraldehyde-3-phosphate dehydrogenase (NADP+): FW415_06865.
- Pyruvate <=> Phosphoenolpyruvate. ATP + Pyruvate + H2O <=> AMP + Phosphoenolpyruvate + Orthophosphate (R00199, EC 2.7.9.2). Catalysed by pyruvate, water dikinase: ppsA (FW415_19710).
- Acetate => Acetyl-CoA. ATP + Acetate + CoA <=> AMP + Diphosphate + Acetyl-CoA (R00235, EC 6.2.1.1). Catalysed by acetyl-CoA synthetase: acs (FW415_05050).
- Acetaldehyde <=> Acetate. Acetaldehyde + NAD+ + H2O <=> Acetate + NADH + H+ (R00710, EC 1.2.1.3). Catalysed by aldehyde dehydrogenase (NAD+): FW415_05460.
- D-Glucose 1-phosphate => alpha-D-Glucose. D-Glucose 1-phosphate + H2O <=> alpha-D-Glucose + Orthophosphate (R00947, EC 3.1.3.10). Catalysed by glucose-1-phosphatase: FW415_03650.
- D-Glucose 1-phosphate <=> alpha-D-Glucose 6-phosphate (R00959, EC 5.4.2.2). Catalysed by phosphoglucomutase: FW415_20470.

## Modules complete in this genome
- Glycolysis, core module involving three-carbon compounds (M00002)
- Gluconeogenesis, oxaloacetate => fructose-6P (M00003)
- Glycolysis (Embden-Meyerhof pathway), glucose => pyruvate (M00001)
- Pyruvate oxidation, pyruvate => acetyl-CoA (M00307)
